One subsystem of ModelinRefCondition_fmettrna (SystemsBioinformatics/cbmpy), a genome-scale metabolic model of an organism or community that the file does not name: 5 reactions.
The model file names no subsystems; reactions are grouped by the subsystem or pathway that their identifiers have in BiGG, VMH, KEGG or MetaCyc, so a group may be only a fragment of its pathway.

1. homoserine O-trans-acetylase, EC 2.3.1.31
   Acetyl-CoA + L-Homoserine -> CoA + O Acetyl L homoserine  (cytosol)

2. adenosylhomocysteinase, EC 3.3.1.1
   H2O + S-Adenosyl-L-homocysteine -> Adenosine + L-Homocysteine  (cytosol)

3. methionine synthase irreversible, EC 2.1.1.13
   L-Homocysteine + 5-Methyltetrahydrofolate -> H+ + 5,6,7,8-Tetrahydrofolate + L-Methionine  (cytosol)

4. methionine adenosyltransferase, EC 2.5.1.6
   ATP + H2O + L-Methionine -> Diphosphate + Phosphate + S-Adenosyl-L-methionine  (cytosol)

5. cystathionine b-lyase, EC 4.4.1.8
   H2O + L-Cystathionine -> Pyruvate + L-Homocysteine + Ammonium  (cytosol)

Subsystem: Methionine Metabolism